One subsystem of Fischerella-sp-NIES-3754 (paromita98/RECONSTRUCTION-OF-GENOME-SCALE-METABOLIC-MODEL), a genome-scale metabolic model of an organism or community that the file does not name: 3 reactions and 2 genes.

1. 4-hydroxyphenylpyruvate:5-amino-6-(D-ribitylamino)uracil 4-hydroxybenzyltransferase, EC 2.5.1.147, 2.5.1.77, 4.3.1.32
   H2O + 4--1-D-Ribitylamino-5-aminouracil + 2 S-Adenosyl-L-methionine + p-hydroxyphenylpyruvate -> 2 H+ + NH3 + 2 L-Methionine + Oxalate + 2 5'-Deoxyadenosine + 7,8-didemethyl-8-hydroxy-5-deazariboflavin  (cytosol)
   Genes: NZ_AP017305_1_2460214_2461320 or NZ_AP017305_1_3057409_3058323

2. rxn42355_c0, EC 2.5.1.147, 2.5.1.77, 4.3.1.32
   4--1-D-Ribitylamino-5-aminouracil + S-Adenosyl-L-methionine + L-Tyrosine -> 2 H+ + L-Methionine + 5'-Deoxyadenosine + Iminoglycine + 1-({5-amino-5-[(4-hydroxyphenyl)methyl]-2,6-dioxo-1,2,5,6-tetrahydropyrimidin-4-yl}amino)-1-deoxy-D-ribitol  (cytosol)
   Genes: NZ_AP017305_1_2460214_2461320 or NZ_AP017305_1_3057409_3058323

3. rxn43368_c0, EC 2.5.1.147, 2.5.1.77, 4.3.1.32
   S-Adenosyl-L-methionine + 1-({5-amino-5-[(4-hydroxyphenyl)methyl]-2,6-dioxo-1,2,5,6-tetrahydropyrimidin-4-yl}amino)-1-deoxy-D-ribitol -> NH3 + L-Methionine + 5'-Deoxyadenosine + 7,8-didemethyl-8-hydroxy-5-deazariboflavin  (cytosol)
   Genes: NZ_AP017305_1_2460214_2461320 or NZ_AP017305_1_3057409_3058323

Genes: NZ_AP017305_1_2460214_2461320, NZ_AP017305_1_3057409_3058323

Subsystem: PWY-8112